699036.5.PATRIC.KEGGprot.bhi (csbl/cdifficile_diet_interactions): Valine, leucine and isoleucine degradation
Organism: an organism or community that the file does not name
6 reactions and 3 genes.
The model file names no subsystems; reactions are grouped by the subsystem or pathway that their identifiers have in BiGG, VMH, KEGG or MetaCyc, so a group may be only a fragment of its pathway.
Identifiers like psyt:DSAG12_01122 are KEGG genes, often of other species, which seem to stand in for this genome's matching genes.

1. Isovaleryl-Coa Dehydrogenase (rxn27956_c), EC 1.3.8.4, 1.3.99.10, 1.3.99.3
   Isovaleryl-CoA + FAD <=> Dimethylacryloyl-CoA + FADH2  (cytosol)
   Genes: psyt:DSAG12_01122

2. (S)-Methylmalonate semialdehyde:NAD+ oxidoreductase (rxn32720_c), EC 1.2.1.3
   3-Oxo-2-methylpropanoate + H2O + NAD <=> Methylmalonate + NADH + 2 H+  (cytosol)
   Genes: cdc:CD196_2070

3. 3-methyl-2-oxobutanoate dehydrogenase, 4-Methyl-2-oxopentanoate transforming (rxn35554_c), EC 1.2.4.4
   4MOP + TPP + H+ <=> 3-Methyl-1-hydroxybutyl-TPP + CO2  (cytosol)
   Genes: vbs:EGM51_15505

4. 3-methyl-2-oxobutanoate dehydrogenase, 3-Methyl-2-oxopentanoate transforming (rxn35553_c), EC 1.2.4.4
   3MOP + TPP + H+ <=> 2-Methyl-1-hydroxybutyl-TPP + CO2  (cytosol)
   Genes: vbs:EGM51_15505

5. 3-methyl-2-oxobutanoate dehydrogenase, 2-Methyl-1-hydroxypropyl-ThPP transforming (rxn35551_c), EC 1.2.4.4
   2-Methyl-1-hydroxypropyl-TPP + Lipoamide <=> TPP + S-(2-Methylpropionyl)-dihydrolipoamide  (cytosol)
   Genes: vbs:EGM51_15505

6. 3-methyl-2-oxobutanoate dehydrogenase (rxn35549_c), EC 1.2.4.4
   TPP + H+ + 3-Methyl-2-oxobutanoate <=> CO2 + 2-Methyl-1-hydroxypropyl-TPP  (cytosol)
   Genes: vbs:EGM51_15505